Pathway: Methane metabolism - Actinobacillus pleuropneumoniae AP76 (serotype 7)
KEGG pathway apa00680
Organism: Actinobacillus pleuropneumoniae AP76 (serotype 7) (Prokaryotes > Bacteria > other Gammaproteobacteria > Actinobacillus)
Genes are placed on KEGG's reference pathway by orthology. The organism may not use every step.
Class: Metabolism > Energy metabolism

## Serine biosynthesis, glycerate-3P => serine (module M00020, complete in this genome)
1) 3-Phospho-D-glycerate => 3-Phosphonooxypyruvate. 3-Phospho-D-glycerate + NAD+ <=> 3-Phosphonooxypyruvate + NADH + H+ (R01513, EC 1.1.1.95). Catalysed by D-3-phosphoglycerate dehydrogenase / 2-oxoglutarate reductase: serA (APP7_1457).
2) 3-Phosphonooxypyruvate => O-Phospho-L-serine. O-Phospho-L-serine + 2-Oxoglutarate <=> 3-Phosphonooxypyruvate + L-Glutamate (R04173, EC 2.6.1.52). Catalysed by phosphoserine aminotransferase: serC (APP7_0744).
3) O-Phospho-L-serine => L-Serine. O-Phospho-L-serine + H2O <=> L-Serine + Orthophosphate (R00582, EC 3.1.3.3). Catalysed by phosphoserine phosphatase: serB (APP7_1279).

## Formaldehyde assimilation, serine pathway (module M00346, partly present)
1) Glycine => L-Serine. 5,10-Methylenetetrahydrofolate + Glycine + H2O <=> Tetrahydrofolate + L-Serine (R00945, EC 2.1.2.1). Catalysed by glycine hydroxymethyltransferase: glyA (APP7_0213).
2) L-Serine => Hydroxypyruvate. Reaction R00588. No gene is listed for this step.
3) Hydroxypyruvate => D-Glycerate. D-Glycerate + NAD+ <=> Hydroxypyruvate + NADH + H+ (R01388, EC 1.1.1.29). Catalysed by glycerate dehydrogenase: ldhA (APP7_2126).
4) D-Glycerate => 2-Phospho-D-glycerate. Reaction R08572. No gene is listed for this step.
5) 2-Phospho-D-glycerate <=> Phosphoenolpyruvate. 2-Phospho-D-glycerate <=> Phosphoenolpyruvate + H2O (R00658, EC 4.2.1.11). Catalysed by enolase 1/2/3: eno (APP7_1171).
6) Phosphoenolpyruvate => Oxaloacetate. Orthophosphate + Oxaloacetate <=> H2O + Phosphoenolpyruvate + CO2 (R00345, EC 4.1.1.31). Catalysed by phosphoenolpyruvate carboxylase: pepC (APP7_0344).
7) Oxaloacetate => (S)-Malate. (S)-Malate + NAD+ <=> Oxaloacetate + NADH + H+ (R00342, EC 1.1.1.37). Catalysed by malate dehydrogenase: mdh (APP7_1347).
8) (S)-Malate => L-Malyl-CoA. Reaction R01256. No gene is listed for this step.
9) L-Malyl-CoA => Glyoxylate. Reaction R00473. No gene is listed for this step.
10) Glyoxylate => Glycine. Reaction R00588. No gene is listed for this step.

## Formaldehyde assimilation, xylulose monophosphate pathway (module M00344, partly present)
1) Formaldehyde => Glycerone. Reaction R01440. No gene is listed for this step.
2) Glycerone => Glycerone phosphate. Reaction R01011. No gene is listed for this step.
3) Glycerone phosphate <=> D-Fructose 1,6-bisphosphate. D-Fructose 1,6-bisphosphate <=> Glycerone phosphate + D-Glyceraldehyde 3-phosphate (R01068, EC 4.1.2.13). Catalysed by fructose-bisphosphate aldolase, class II: fba (APP7_1299).
4) D-Fructose 1,6-bisphosphate => D-Fructose 6-phosphate. D-Fructose 1,6-bisphosphate + H2O <=> D-Fructose 6-phosphate + Orthophosphate (R00762, EC 3.1.3.11). Catalysed by fructose-1,6-bisphosphatase II: glpX (APP7_0670); fructose-1,6-bisphosphatase I: fbp (APP7_1455).

## Further reactions
  Acetate <=> Acetyl phosphate. ATP + Acetate <=> ADP + Acetyl phosphate (R00315, EC 2.7.2.1). Catalysed by acetate kinase: ackA (APP7_0686).
  Acetyl phosphate <=> Acetyl-CoA. Acetyl-CoA + Orthophosphate <=> CoA + Acetyl phosphate (R00230, EC 2.3.1.8). Catalysed by phosphate acetyltransferase: pta (APP7_0685).
  (2R)-3-Sulfolactate => 3-Sulfopyruvate. (2R)-3-Sulfolactate + NAD+ <=> 3-Sulfopyruvate + NADH + H+ (R07136, EC 1.1.1.37). Catalysed by malate dehydrogenase: mdh.
  D-Fructose 6-phosphate => D-Fructose 1,6-bisphosphate. ATP + D-Fructose 6-phosphate <=> ADP + D-Fructose 1,6-bisphosphate (R00756, EC 2.7.1.11). Catalysed by 6-phosphofructokinase 1: pfkA (APP7_1182).
  L-Serine => 5,10-Methylenetetrahydromethanopterin. L-Serine + 5,6,7,8-Tetrahydromethanopterin <=> 5,10-Methylenetetrahydromethanopterin + Glycine + H2O (R09099, EC 2.1.2.1). Catalysed by glycine hydroxymethyltransferase: glyA.
  2-Phospho-D-glycerate <=> 3-Phospho-D-glycerate (R01518, EC 5.4.2.11). Catalysed by 2,3-bisphosphoglycerate-dependent phosphoglycerate mutase: gpmA (APP7_0889).
  Formate => CO2. Formate + NAD+ <=> H+ + CO2 + NADH (R00519, EC 1.17.1.9). Catalysed by formate dehydrogenase major subunit: fdxG (APP7_0951), fdxG (APP7_0952); formate dehydrogenase iron-sulfur subunit: fdxH (APP7_0953); formate dehydrogenase subunit gamma: fdnI (APP7_0954).
  S-(Hydroxymethyl)glutathione => S-Formylglutathione. S-(Hydroxymethyl)glutathione + NAD+ <=> S-Formylglutathione + NADH + H+ (R06983, EC 1.1.1.284). Catalysed by S-(hydroxymethyl)glutathione dehydrogenase / alcohol dehydrogenase: adhC (APP7_1259).
  S-Formylglutathione => Formate. S-Formylglutathione + H2O <=> Formate + Glutathione (R00527, EC 3.1.2.12). Catalysed by S-formylglutathione hydrolase: APP7_1255.
  Trimethylamine N-oxide => Trimethylamine. Trimethylamine + 2 Ferricytochrome c + H2O <=> Trimethylamine N-oxide + 2 Ferrocytochrome c + 2 H+ (R02560, EC 1.7.2.3). Catalysed by trimethylamine-N-oxide reductase (cytochrome c): torA (APP7_1884); trimethylamine-N-oxide reductase (cytochrome c): torZ (APP7_0730).

## Other genes on the map
  torC (APP7_1885): trimethylamine-N-oxide reductase (cytochrome c), cytochrome c-type subunit TorC [K03532]
  torD (APP7_1883): TorA specific chaperone [K03533]

## Modules complete in this genome
  Serine biosynthesis, glycerate-3P => serine (M00020)
